One subsystem of AGORA2 Mycobacterium avium subsp avium ATCC 25291, a genome-scale metabolic model of Mycobacterium avium subsp avium ATCC 25291, version 2.01: 7 reactions and 5 genes.
Reactions are grouped by the subsystem they have in other AGORA2 strains.

1. carbamate hydro-lyase, EC 4.2.1.104
   Cyanate + H2O → Carbamate  (cytoplasm)
   Genes: g.2261.peg.3944

2. carbamate hydro-lyase, EC 4.2.1.104
   Carbamate + 2 H+ ⇌ CO2 + Ammonium  (cytoplasm)
   Genes: g.2261.peg.3944

3. nitric oxide dioxygenase, EC 1.14.12.17
   NADH + 2 Nitric oxide + 2 O2 → H+ + NAD+ + 2 Nitrate  (cytoplasm)
   Genes: g.2261.peg.3091

4. nitrate reductase NADH, EC 1.7.1.1
   H+ + NADH + Nitrate → H2O + NAD+ + Nitrite  (cytoplasm)
   Genes: 553481.3.peg.1761 or 553481.3.peg.3927

5. nitrate reductase NADPH, EC 1.7.1.3
   H+ + NADPH + Nitrate → H2O + NADP+ + Nitrite  (cytoplasm)
   Genes: 553481.3.peg.1761 or 553481.3.peg.3927

6. nitric oxide dioxygenase, EC 1.14.12.17
   NADPH + 2 Nitric oxide + 2 O2 → H+ + NADP+ + 2 Nitrate  (cytoplasm)
   Genes: g.2261.peg.3091

7. Nitric oxide reductase (Menaquinol)
   Menaquinol 8 [cytoplasm] + 2 Nitric oxide [extracellular] → H2O [extracellular] + Menaquinone 8 [cytoplasm] + Nitrous oxide [extracellular]
   Genes: 553481.3.peg.1099

Subsystem: Nitrogen metabolism